GCA_000156175.1 (dienerlab/2026_strain_course): CMP phosphorylation
Organism: an organism or community that the file does not name
15 reactions and 1 gene.

1. ATP:2'-deoxy-5-hydroxymethylcytidine-5'-diphosphate phosphotransferase, EC 2.7.4.6
   ATP + 2'-Deoxy-5-hydroxymethylcytidine-5'-diphosphate <-> ADP + 2'-Deoxy-5-hydroxymethylcytidine-5'-triphosphate  (cytosol)
   KEGG R00139; MetaNetX MNXR106405

2. ATP:UDP phosphotransferase, EC 2.7.4.6
   ATP + UDP <-> ADP + UTP  (cytosol)
   KEGG R00156; MetaNetX MNXR101935

3. ATP:UMP phosphotransferase, EC 2.7.4.22, 2.7.4.14
   H+ + ATP + UMP <-> ADP + UDP  (cytosol)
   Genes: GG692710_1_438
   KEGG R00158; MetaNetX MNXR105118

4. ATP:GDP phosphotransferase, EC 2.7.4.6
   ATP + GDP <-> ADP + GTP  (cytosol)
   KEGG R00330; MetaNetX MNXR96119

5. ATP:nucleoside-diphosphate phosphotransferase, EC 2.7.4.6
   ATP + NDP <-> ADP + NTP  (cytosol)
   KEGG R00331; MetaNetX MNXR106478

6. ATP:CMP phosphotransferase, EC 2.7.4.22, 2.7.4.14
   H+ + ATP + CMP -> ADP + CDP  (cytosol)
   Genes: GG692710_1_438
   KEGG R00512; MetaNetX MNXR97047

7. ATP:CDP phosphotransferase, EC 2.7.4.6
   ATP + CDP <-> ADP + CTP  (cytosol)
   KEGG R00570; MetaNetX MNXR101936

8. ATP:IDP phosphotransferase, EC 2.7.4.6
   ATP + IDP <-> ADP + ITP  (cytosol)
   KEGG R00722; MetaNetX MNXR101941

9. ATP:dADP phosphotransferase, EC 2.7.4.6
   ATP + dADP <-> ADP + dATP  (cytosol)
   KEGG R01137; MetaNetX MNXR101940

10. ATP:dCMP phosphotransferase, EC 2.7.4.22, 2.7.4.14
   H+ + ATP + dCMP <-> ADP + dCDP  (cytosol)
   Genes: GG692710_1_438
   KEGG R01665; MetaNetX MNXR97053

11. ATP:dCDP phosphotransferase, EC 2.7.4.6
   ATP + dCDP <-> ADP + dCTP  (cytosol)
   KEGG R02326; MetaNetX MNXR101939

12. ATP:dGDP phosphotransferase, EC 2.7.4.6
   ATP + dGDP <-> ADP + dGTP  (cytosol)
   KEGG R01857; MetaNetX MNXR96118

13. ATP:dTDP phosphotransferase, EC 2.7.4.6
   ATP + dTDP <-> ADP + TTP  (cytosol)
   KEGG R02093; MetaNetX MNXR101937

14. ATP:dUDP phosphotransferase, EC 2.7.4.6
   ATP + dUDP <-> ADP + dUTP  (cytosol)
   KEGG R02331; MetaNetX MNXR101938

15. ATP:dIDP phosphotransferase, EC 2.7.4.6
   ATP + dIDP <-> ADP + dITP  (cytosol)
   KEGG R03530; MetaNetX MNXR101934